# De Novo Triacylglycerol Biosynthesis TG(18:3(6Z,9Z,12Z)/14:1(9Z)/22:5(7Z,10Z,13Z,16Z,19Z)) (SMP0156897)

Organism: Bos taurus
Category: Metabolite Pathway / Metabolic
Propagated by homology from SMP0024510

## Summary
A triglyceride (TG, triacylglycerol, TAG, or triacylglyceride) is an ester derived from glycerol and three fatty acids. Triglycerides are the main constituents of body fat in humans and other animals, as well as vegetable fat. They are also present in the blood to enable the bidirectional transference of adipose fat and blood glucose from the liver, and are a major component of human skin oils. (Wikipedia) De novo biosynthesis of triglycerides is also known as the phosphatidic acid pathway, and it is mainly associated with the liver and adipose tissue. All membrane-localized enzymes are coloured dark green in the image. First, dihydroxyacetone phosphate (or glycerone phosphate) from glycolysis is used by the cytosolic enzyme glycerol-3-phosphate dehydrogenase [NAD(+)] to synthesize sn-glycerol 3-phosphate. Second, the mitochondrial outer membrane enzyme glycerol-3-phosphate acyltransferase esterifies an acyl-group to the sn-1 position of sn-glycerol 3-phosphate to form 1-acyl-sn-glycerol 3-phosphate (lysophosphatidic acid or LPA). The next three steps are localized to the endoplasmic reticulum membrane. The enzyme 1-acyl-sn-glycerol-3-phosphate acyltransferase converts LPA into phosphatidic acid (1,2-diacyl-sn-glycerol 3-phosphate) by esterifying an acyl-group to the sn-2 position of the glycerol backbone. Next, magnesium-dependent phosphatidate phosphatase catalyzes the conversion of phosphatidic acid into diacylglycerol. Last, the enzyme diacylglycerol O-acyltransferase synthesizes triacylglycerol from diacylglycerol and a fatty acyl-CoA.

## Reactions among these elements
1. Dihydroxyacetone phosphate + NADH => Glycerol 3-phosphate + NAD; catalyst: Glycerol-3-phosphate dehydrogenase [NAD(+)], cytoplasmic (GPD1)
2. γ-Linolenoyl-CoA + Glycerol 3-phosphate => Coenzyme A + LysoPA(18:3(6Z,9Z,12Z)/0:0); catalyst: Glycerol-3-phosphate acyltransferase (GNPAT)
3. LysoPA(18:3(6Z,9Z,12Z)/0:0) + Myristoleoyl-CoA => Coenzyme A + PA(18:3(6Z,9Z,12Z)/14:1(9Z)); catalyst: 1-Acyl-sn-glycerol-3-phosphate acyltransferase
4. PA(18:3(6Z,9Z,12Z)/14:1(9Z)) + Water => DG(18:3(6Z,9Z,12Z)/14:1(9Z)/0:0) + Phosphate; catalyst: Phosphatidate phosphatase
5. DG(18:3(6Z,9Z,12Z)/14:1(9Z)/0:0) + Clupanodonoyl-CoA => TG(18:3(6Z,9Z,12Z)/14:1(9Z)/22:5(7Z,10Z,13Z,16Z,19Z)) + Coenzyme A; catalyst: Diacylglycerol O-acyltransferase

## Proteins
Glycerol-3-phosphate dehydrogenase [NAD(+)], cytoplasmic (GPD1, Q5EA88)

## Metabolites
Clupanodonoyl-CoA; Coenzyme A; DG(18:3(6Z,9Z,12Z)/14:1(9Z)/0:0); Dihydroxyacetone phosphate; Glycerol 3-phosphate; Hydrogen Ion; LysoPA(18:3(6Z,9Z,12Z)/0:0); Myristoleoyl-CoA; NAD; NADH; PA(18:3(6Z,9Z,12Z)/14:1(9Z)); Phosphate; TG(18:3(6Z,9Z,12Z)/14:1(9Z)/22:5(7Z,10Z,13Z,16Z,19Z)); Water; γ-Linolenoyl-CoA

## References
PMID 16305752, PMID 16276094, PMID 11860120, PMID 19393038, PMID 11827942, PMID 12077321